One subsystem of MegaModel for ASV00012 from 11 GCFs (ModelSEED/ProjectNotebooks), a genome-scale metabolic model of an organism or community that the file does not name: 18 reactions and 27 genes.
The model file names no subsystems; reactions are grouped by the subsystem or pathway that their identifiers have in BiGG, VMH, KEGG or MetaCyc, so a group may be only a fragment of its pathway.

- D-Erythrose 4-phosphate + Water + Phosphoenolpyruvate → 2-Dehydro-3-deoxy-D-arabino-heptonate 7-phosphate + hydrogenphosphate in the cytosol. 3-deoxy-D-arabino-heptulosonate 7-phosphate synthetase (EC 4.1.2.15), encoded by unknown genes and (LLMG_RS06200 or LLMG_RS00665). MetaNetX MNXR1486.
- 2-Dehydro-3-deoxy-D-arabino-heptonate 7-phosphate → 3-Dehydroquinate + hydrogenphosphate in the cytosol. 3-dehydroquinate synthase (EC 4.2.3.4), encoded by LLMG_RS09700. MetaNetX MNXR1594.
- 3-Dehydroquinate → 3-Dehydroshikimate + Water in the cytosol. 3-dehydroquinate dehydratase, irreversible (EC 4.2.1.10), encoded by LLMG_RS04035. MetaNetX MNXR55233.
- 3-Dehydroshikimate + proton + Nicotinamide adenine dinucleotide phosphate - reduced ⇌ Shikimate + Nicotinamide adenine dinucleotide phosphate in the cytosol. shikimate dehydrogenase (EC 1.1.1.25), encoded by LLMG_RS09705. MetaNetX MNXR55917.
- ATP + Shikimate → ADP + proton + Shikimate 5-phosphate in the cytosol. shikimate kinase (EC 2.7.1.71), encoded by 416870.9.1972_1.peg. MetaNetX MNXR4842.
- Shikimate 5-phosphate + Phosphoenolpyruvate ⇌ 5-O-(1-Carboxyvinyl)-3-phosphoshikimate + hydrogenphosphate in the cytosol. 3-phosphoshikimate 1-carboxyvinyltransferase (EC 2.5.1.19), encoded by 416870.9.1973_6.peg. MetaNetX MNXR4464.
- 5-O-(1-Carboxyvinyl)-3-phosphoshikimate → chorismate + hydrogenphosphate in the cytosol. chorismate synthase (EC 4.2.3.5), encoded by 416870.9.1982_9.peg. MetaNetX MNXR1160.
- chorismate + L-glutamine → anthranilate + L-glutamate + proton + Pyruvate in the cytosol. anthranilate synthase (EC 4.1.3.27), encoded by 416870.9.1057_1.peg or 416870.9.1058_2.peg. MetaNetX MNXR32743.
- anthranilate + 5-Phospho-alpha-D-ribose 1-diphosphate → N-(5-Phospho-D-ribosyl)anthranilate + Diphosphate in the cytosol. anthranilate phosphoribosyltransferase (EC 2.4.2.18), encoded by 416870.9.1059_5.peg. MetaNetX MNXR68365.
- 2-Oxoglutarate + L-phenylalanine ⇌ keto-phenylpyruvate + L-glutamate in the cytosol. Phenylalanine Transaminase (EC 2.6.1.1, 2.6.1.42, 2.6.1.5, 2.6.1.57, 2.6.1.58, 2.6.1.9), encoded by 416870.9.1183_21.peg or 416870.9.1340_20.peg or 416870.9.2068_21.peg or 416870.9.2228_21.peg or 416870.9.2229_21.peg or 416870.9.2351_21.peg or 416870.9.62_18.peg. Rhea 25155; KEGG R00694; MetaNetX MNXR102631.
- 2-Oxoglutarate + L-tyrosine ⇌ 3-(4-hydroxyphenyl)pyruvate + L-glutamate in the cytosol. Tyrosine Transaminase (EC 2.6.1.1, 2.6.1.5, 2.6.1.57, 2.6.1.9), encoded by 416870.9.1183_21.peg or 416870.9.1340_20.peg or 416870.9.2068_21.peg or 416870.9.2228_21.peg or 416870.9.2229_21.peg or 416870.9.2351_21.peg or 416870.9.62_18.peg. KEGG R00734; MetaNetX MNXR105000.
- chorismate → Prephenate in the cytosol. chorismate mutase (EC 5.4.99.5), encoded by 416870.9.2526_10.peg. MetaNetX MNXR1159.
- Nicotinamide adenine dinucleotide + Prephenate → 3-(4-hydroxyphenyl)pyruvate + Carbon dioxide + Nicotinamide adenine dinucleotide - reduced in the cytosol. prephenate dehydrogenase (EC 1.3.1.12), encoded by 416870.9.1974_15.peg. MetaNetX MNXR4402.
- Nicotinamide adenine dinucleotide phosphate + Prephenate → 3-(4-hydroxyphenyl)pyruvate + Carbon dioxide + Nicotinamide adenine dinucleotide phosphate - reduced in the cytosol. PrephenateNADP+ oxidoreductase(decarboxylating) (EC 1.3.1.13), encoded by LLMG_RS09645. MetaNetX MNXR4403.
- proton + Prephenate → Carbon dioxide + Water + keto-phenylpyruvate in the cytosol. prephenate dehydratase (EC 4.2.1.51), encoded by 416870.9.1971_13.peg. MetaNetX MNXR4404.
- 1-(2-Carboxyphenylamino)-1-deoxy-D-ribulose 5-phosphate + proton → C-(3-Indolyl)-glycerol 3-phosphate + Carbon dioxide + Water in the cytosol. indole-3-glycerol-phosphate synthase (EC 4.1.1.48), encoded by 416870.9.1065_9.peg. MetaNetX MNXR3091.
- C-(3-Indolyl)-glycerol 3-phosphate + L-serine → L-tryptophan + Glyceraldehyde 3-phosphate + Water in the cytosol. tryptophan synthase (indoleglycerol phosphate) (EC 4.2.1.20), encoded by 416870.9.1068_11.peg or 416870.9.1069_10.peg. MetaNetX MNXR7565.
- Indole + L-serine → Water + L-tryptophan in the cytosol. tryptophan synthase (indole) (EC 4.2.1.122, 4.2.1.20), encoded by LLMG_RS05280 and LLMG_RS05285.

Genes: 416870.9.1059_5.peg, 416870.9.1057_1.peg, 416870.9.1058_2.peg, 416870.9.2526_10.peg, 416870.9.1982_9.peg, LLMG_RS06200, LLMG_RS00665, LLMG_RS09700, LLMG_RS04035, 416870.9.1065_9.peg, 416870.9.1183_21.peg, 416870.9.1340_20.peg, 416870.9.2068_21.peg, 416870.9.2228_21.peg, 416870.9.2229_21.peg, 416870.9.2351_21.peg, 416870.9.62_18.peg, 416870.9.1974_15.peg, LLMG_RS09645, 416870.9.1971_13.peg, 416870.9.1973_6.peg, LLMG_RS09705, 416870.9.1972_1.peg, 416870.9.1068_11.peg, 416870.9.1069_10.peg, LLMG_RS05280, LLMG_RS05285

Subsystem: Tyrosine, Tryptophan, and Phenylalanine Metabolism